Pathway: Metabolic pathways - Methanoculleus bourgensis MAB1 (part 4 of 4)
KEGG pathway mema01100
Organism: Methanoculleus bourgensis MAB1 (Prokaryotes > Archaea > Methanobacteriota > Methanoculleus)
Genes are placed on KEGG's reference pathway by orthology. The organism may not use every step.

Further reactions:
Pyruvate <=> Acetyl phosphate. Pyruvate + Orthophosphate + Oxygen <=> Acetyl phosphate + Hydrogen peroxide + CO2 (R00207, EC 1.2.3.3). Catalysed by pyruvate oxidase: MMAB1_2008.
Acetyl phosphate <=> Acetate. Acetyl phosphate + H2O <=> Acetate + Orthophosphate (R00317, EC 3.6.1.7). Catalysed by acylphosphatase: acyP (MMAB1_1445), MMAB1_2962.
Pyruvate <=> (R)-Lactate. (R)-Lactate + NAD+ <=> Pyruvate + NADH + H+ (R00704, EC 1.1.1.28). Catalysed by D-lactate dehydrogenase: MMAB1_2882.
L-Cysteate <=> 3-Sulfopyruvate. L-Cysteate + 2-Oxoglutarate <=> 3-Sulfopyruvate + L-Glutamate (R02433, EC 2.6.1.1). Catalysed by aspartate aminotransferase: MMAB1_1493, aspC.
D-Alanine <=> D-Alanyl-D-alanine. ATP + 2 D-Alanine <=> ADP + Orthophosphate + D-Alanyl-D-alanine (R01150, EC 6.3.2.4). Catalysed by D-alanine-D-alanine ligase: MMAB1_2286.
3-Sulfinylpyruvate <=> 3-Sulfino-L-alanine. 3-Sulfino-L-alanine + 2-Oxoglutarate <=> 3-Sulfinylpyruvate + L-Glutamate (R02619, EC 2.6.1.1). Catalysed by aspartate aminotransferase: MMAB1_1493, aspC.
L-Cysteine + [Enzyme]-cysteine <=> [Enzyme]-S-sulfanylcysteine. [Enzyme]-cysteine + L-Cysteine <=> [Enzyme]-S-sulfanylcysteine + L-Alanine (R07460, EC 2.8.1.7). Catalysed by cysteine desulfurase: MMAB1_0587, iscS (MMAB1_1725), MMAB1_3414.
Mercaptopyruvate <=> L-Cysteine. L-Cysteine + 2-Oxoglutarate <=> Mercaptopyruvate + Glutamate (R00896, EC 2.6.1.1). Catalysed by aspartate aminotransferase: MMAB1_1493, aspC.
Phosphoenolpyruvate <=> Enolpyruvoyl-2-diphospho-5'-guanosine. Phosphoenolpyruvate + GTP <=> Enolpyruvoyl-2-diphospho-5'-guanosine + Diphosphate (R12646, EC 2.7.7.105). Catalysed by 2-phospho-L-lactate/phosphoenolpyruvate guanylyltransferase: cofC.
Enolpyruvoyl-2-diphospho-5'-guanosine <=> Dehydro coenzyme F420-0. Enolpyruvoyl-2-diphospho-5'-guanosine + 7,8-Didemethyl-8-hydroxy-5-deazariboflavin <=> GMP + Dehydro coenzyme F420-0 (R12648, EC 2.7.8.28). Catalysed by LPPG:FO 2-phospho-L-lactate transferase: cofD, MMAB1_1721.
L-Threonine O-3-phosphate <=> D-1-Aminopropan-2-ol O-phosphate. L-Threonine O-3-phosphate <=> D-1-Aminopropan-2-ol O-phosphate + CO2 (R06530, EC 4.1.1.81). Catalysed by threonine-phosphate decarboxylase: hisC (MMAB1_2949).
2-Oxoglutarate <=> Succinyl-CoA. 2-Oxoglutarate + CoA + NAD+ <=> Succinyl-CoA + CO2 + NADH + H+ (R08549, EC 1.2.1.105). Catalysed by dihydrolipoyl dehydrogenase: MMAB1_0563.
D-Glutamate <=> D-Glutamine. D-Glutamine + H2O <=> D-Glutamate + Ammonia (R01579, EC 3.5.1.2). Catalysed by phosphoribosylformylglycinamidine synthase subunit PurQ / glutaminase: purQ.
5'-Methylthioadenosine <=> 5'-S-Methyl-5'-thioinosine. 5'-Methylthioadenosine + H2O <=> 5'-S-Methyl-5'-thioinosine + Ammonia (R09660, EC 3.5.4.31). Catalysed by 5-methylthioadenosine/S-adenosylhomocysteine deaminase: atz (MMAB1_1392).
5'-S-Methyl-5'-thioinosine <=> S-Methyl-5-thio-D-ribose 1-phosphate. 5'-S-Methyl-5'-thioinosine + Orthophosphate <=> Hypoxanthine + S-Methyl-5-thio-D-ribose 1-phosphate (R09668, EC 2.4.2.44). Catalysed by 5'-methylthioinosine phosphorylase: mtaP (MMAB1_1393).
Itaconate <=> Itaconyl-CoA. ATP + Itaconate + CoA <=> ADP + Orthophosphate + Itaconyl-CoA (R02404, EC 6.2.1.5). Catalysed by succinyl-CoA synthetase alpha subunit: sucD; succinyl-CoA synthetase beta subunit: sucC.
D-Fructose 1,6-bisphosphate <=> 6-Deoxy-5-ketofructose 1-phosphate. Methylglyoxal + D-Fructose 1,6-bisphosphate <=> D-Glyceraldehyde 3-phosphate + 6-Deoxy-5-ketofructose 1-phosphate (R10049, EC 2.2.1.11). Catalysed by fructose-bisphosphate aldolase / 6-deoxy-5-ketofructose 1-phosphate synthase: MMAB1_2969.
6-Deoxy-5-ketofructose 1-phosphate <=> 2-Amino-3,7-dideoxy-D-threo-hept-6-ulosonic acid. L-Aspartate 4-semialdehyde + 6-Deoxy-5-ketofructose 1-phosphate <=> 2-Amino-3,7-dideoxy-D-threo-hept-6-ulosonic acid + Hydroxypyruvaldehyde phosphate (R08568, EC 2.2.1.10). Catalysed by fructose-bisphosphate aldolase / 2-amino-3,7-dideoxy-D-threo-hept-6-ulosonate synthase: MMAB1_2640, MMAB1_2641.
2-Amino-3,7-dideoxy-D-threo-hept-6-ulosonic acid <=> 3-Dehydroquinate. 2-Amino-3,7-dideoxy-D-threo-hept-6-ulosonic acid + H2O + NAD+ <=> 3-Dehydroquinate + Ammonia + NADH + H+ (R08569, EC 1.4.1.24). Catalysed by 3-dehydroquinate synthase II: MMAB1_2642.
D-Fructose 6-phosphate <=> D-Fructose 1,6-bisphosphate. Diphosphate + D-Fructose 6-phosphate <=> Orthophosphate + D-Fructose 1,6-bisphosphate (R00764, EC 2.7.1.90). Catalysed by ATP-dependent phosphofructokinase / diphosphate-dependent phosphofructokinase: pfkA.
GTP <=> 3',5'-Cyclic GMP. GTP <=> 3',5'-Cyclic GMP + Diphosphate (R00434, EC 4.6.1.1). Catalysed by adenylate cyclase, class 2: cyaB (MMAB1_2401).
GMP <=> Guanosine. ATP + Guanosine <=> ADP + GMP (R01228, EC 2.7.1.73). Catalysed by nucleoside kinase: MMAB1_1189.
Xanthosine 5'-phosphate <=> Xanthosine. Xanthosine 5'-phosphate + H2O <=> Xanthosine + Orthophosphate (R02719, EC 3.1.3.5). Catalysed by 5'/3'-nucleotidase: MMAB1_1683.
dGTP <=> dGMP. dGTP + H2O <=> dGMP + Diphosphate (R01855, EC 3.6.1.-). Catalysed by XTP/dITP diphosphohydrolase: MMAB1_1813.
dGTP <=> Deoxyguanosine. dGTP + H2O <=> Deoxyguanosine + Triphosphate (R01856, EC 3.1.5.1). Catalysed by dGTPase: dgt (MMAB1_0520).
Deoxyguanosine <=> dGMP. dGMP + H2O <=> Deoxyguanosine + Orthophosphate (R01968, EC 3.1.3.5). Catalysed by 5'/3'-nucleotidase: MMAB1_1683.
GTP <=> 7,8-Dihydroneopterin 2',3'-cyclic phosphate. GTP + H2O <=> 7,8-Dihydroneopterin 2',3'-cyclic phosphate + Formate + Diphosphate (R10348, EC 3.5.4.39). Catalysed by GTP cyclohydrolase IV: mptA (MMAB1_1760).
GTP <=> dGTP. GTP + Formate <=> dGTP + CO2 + H2O (R11633, EC 1.1.98.6). Catalysed by ribonucleoside-triphosphate reductase (formate): MMAB1_0419, MMAB1_0420.
Folinic acid <=> 5,10-Methenyltetrahydrofolate. ATP + Folinic acid + H+ <=> ADP + Orthophosphate + 5,10-Methenyltetrahydrofolate (R02301, EC 6.3.3.2). Catalysed by 5-formyltetrahydrofolate cyclo-ligase: MMAB1_1639.
Tetrahydrofolate <=> 5,10-Methenyltetrahydrofolate. 5'-Phosphoribosylglycinamide + 5,10-Methenyltetrahydrofolate + H2O <=> 5'-Phosphoribosyl-N-formylglycinamide + Tetrahydrofolate (R04326, EC 2.1.2.2). Catalysed by phosphoribosylglycinamide formyltransferase 1: purN.
AMP <=> Adenine. AMP + Diphosphate <=> Adenine + 5-Phospho-alpha-D-ribose 1-diphosphate (R00190, EC 2.4.2.7). Catalysed by adenine phosphoribosyltransferase: hpt (MMAB1_0679).
P1,P4-Bis(5'-adenosyl)tetraphosphate <=> ATP. P1,P4-Bis(5'-adenosyl)tetraphosphate + H2O <=> ATP + AMP (R00184, EC 3.6.1.17). Catalysed by bis(5'-nucleosidyl)-tetraphosphatase: MMAB1_3339.
ATP <=> 3',5'-Cyclic AMP. ATP <=> 3',5'-Cyclic AMP + Diphosphate (R00089, EC 4.6.1.1). Catalysed by adenylate cyclase, class 2: cyaB.
dADP <=> dAMP. ATP + dAMP <=> ADP + dADP (R01547, EC 2.7.4.3). Catalysed by adenylate kinase: adkA; adenylate kinase: MMAB1_0597.
dAMP <=> Deoxyadenosine. dAMP + H2O <=> Deoxyadenosine + Orthophosphate (R02088, EC 3.1.3.5). Catalysed by 5'/3'-nucleotidase: MMAB1_1683.
ATP <=> dATP. ATP + Formate <=> dATP + CO2 + H2O (R11634, EC 1.1.98.6). Catalysed by ribonucleoside-triphosphate reductase (formate): MMAB1_0419, MMAB1_0420.
Sulfite <=> Hydrogen sulfide. Sulfite + 3 NADH + 3 H+ <=> Hydrogen sulfide + 3 NAD+ + 3 H2O (R10146). Catalysed by anaerobic sulfite reductase subunit C: MMAB1_1377.
Cob(I)yrinate a,c diamide <=> Adenosyl cobyrinate a,c diamide. Cob(I)yrinate a,c diamide + ATP <=> Adenosyl cobyrinate a,c diamide + Triphosphate (R05220, EC 2.5.1.17). Catalysed by cob(I)alamin adenosyltransferase: cobO.
1-(5'-Phosphoribosyl)-5-amino-4-imidazolecarboxamide <=> 5-Amino-4-imidazolecarboxyamide. 1-(5'-Phosphoribosyl)-5-amino-4-imidazolecarboxamide + Diphosphate <=> 5-Amino-4-imidazolecarboxyamide + 5-Phospho-alpha-D-ribose 1-diphosphate (R04378, EC 2.4.2.7). Catalysed by adenine phosphoribosyltransferase: hpt.
IMP <=> Inosine. ATP + Inosine <=> ADP + IMP (R01131, EC 2.7.1.73). Catalysed by nucleoside kinase: MMAB1_1189.
2-Oxobutanoate <=> Propanoyl-CoA. 2 Oxidized ferredoxin + 2-Oxobutanoate + CoA <=> 2 Reduced ferredoxin + Propanoyl-CoA + CO2 + 2 H+ (R01199, EC 1.2.7.1). Catalysed by pyruvate ferredoxin oxidoreductase alpha subunit: porA, MMAB1_1696; pyruvate ferredoxin oxidoreductase beta subunit: porB; pyruvate ferredoxin oxidoreductase delta subunit: porD; pyruvate ferredoxin oxidoreductase gamma subunit: MMAB1_0893, porC.
D-Fructose 1-phosphate <=> Glycerone phosphate. D-Fructose 1-phosphate <=> Glycerone phosphate + D-Glyceraldehyde (R02568, EC 4.1.2.13). Catalysed by fructose 1,6-bisphosphate aldolase/phosphatase: MMAB1_1646, MMAB1_1647; fructose-bisphosphate aldolase / 6-deoxy-5-ketofructose 1-phosphate synthase: MMAB1_2969; fructose-bisphosphate aldolase / 2-amino-3,7-dideoxy-D-threo-hept-6-ulosonate synthase: MMAB1_2640, MMAB1_2641.
D-Fructose 1-phosphate <=> 6-Deoxy-5-ketofructose 1-phosphate. Methylglyoxal + D-Fructose 1-phosphate <=> D-Glyceraldehyde + 6-Deoxy-5-ketofructose 1-phosphate (R10050, EC 2.2.1.11). Catalysed by fructose-bisphosphate aldolase / 6-deoxy-5-ketofructose 1-phosphate synthase: MMAB1_2969.
beta-D-Glucose <=> beta-D-Glucose 6-phosphate. ATP + beta-D-Glucose <=> ADP + beta-D-Glucose 6-phosphate (R01600, EC 2.7.1.2). Catalysed by glucokinase: MMAB1_3487.
CMP <=> Cytidine. CMP + H2O <=> Cytidine + Orthophosphate (R00511, EC 3.1.3.5). Catalysed by 5'/3'-nucleotidase: MMAB1_1683.
Uracil <=> Cytosine. Cytosine + H2O <=> Uracil + Ammonia (R00974, EC 3.5.4.1). Catalysed by cytosine/creatinine deaminase: FCY (MMAB1_1148).
CMP <=> Cytidine. ATP + Cytidine <=> ADP + CMP (R00513, EC 2.7.1.213). Catalysed by nucleoside kinase: MMAB1_1189.
CDP <=> CMP. ATP + CMP <=> ADP + CDP (R00512, EC 2.7.4.25). Catalysed by CMP/dCMP kinase: cmk (MMAB1_2190).
dCTP <=> dUTP. dCTP + H2O <=> dUTP + Ammonia (R02325, EC 3.5.4.13). Catalysed by dCTP deaminase: dcd (MMAB1_2147), dcd (MMAB1_3105).
dUDP <=> dUMP. ATP + dUMP <=> ADP + dUDP (R02098, EC 2.7.4.9). Catalysed by dTMP kinase: MMAB1_1011.
dUTP <=> UTP. UTP + Formate <=> dUTP + CO2 + H2O (R11635, EC 1.1.98.6). Catalysed by ribonucleoside-triphosphate reductase (formate): MMAB1_0419, MMAB1_0420.
CTP <=> dCTP. CTP + Formate <=> dCTP + CO2 + H2O (R11636, EC 1.1.98.6). Catalysed by ribonucleoside-triphosphate reductase (formate): MMAB1_0419, MMAB1_0420.
L-Lysine <=> (3S)-3,6-Diaminohexanoate (R00461, EC 5.4.3.2). Catalysed by lysine 2,3-aminomutase: kamA (MMAB1_0138), MMAB1_0763.
L-Serine <=> 5,10-Methylenetetrahydromethanopterin. L-Serine + 5,6,7,8-Tetrahydromethanopterin <=> 5,10-Methylenetetrahydromethanopterin + Glycine + H2O (R09099, EC 2.1.2.1). Catalysed by glycine hydroxymethyltransferase: MMAB1_0696, MMAB1_0697.
Protoporphyrin <=> Magnesium protoporphyrin. ATP + Protoporphyrin + Magnesium cation + H2O <=> ADP + Orthophosphate + Magnesium protoporphyrin + 2 H+ (R03877, EC 6.6.1.1). Catalysed by magnesium chelatase subunit D: chlD (MMAB1_3147).
Hydroxyproline <=> L-1-Pyrroline-3-hydroxy-5-carboxylate. Hydroxyproline + NAD+ <=> L-1-Pyrroline-3-hydroxy-5-carboxylate + NADH + H+ (R03291, EC 1.5.1.2). Catalysed by pyrroline-5-carboxylate reductase: proG.
Hydroxyproline <=> L-1-Pyrroline-3-hydroxy-5-carboxylate. Hydroxyproline + NADP+ <=> L-1-Pyrroline-3-hydroxy-5-carboxylate + NADPH + H+ (R03293, EC 1.5.1.2). Catalysed by pyrroline-5-carboxylate reductase: proG.
alpha-D-Ribose 1-phosphate <=> D-Ribose 5-phosphate (R01057, EC 5.4.2.2). Catalysed by phosphomannomutase / phosphoglucomutase: MMAB1_1434, MMAB1_1435.
UMP <=> Uridine. UMP + H2O <=> Uridine + Orthophosphate (R00963, EC 3.1.3.5). Catalysed by 5'/3'-nucleotidase: MMAB1_1683.
Riboflavin <=> FMN. CTP + Riboflavin <=> CDP + FMN (R08574, EC 2.7.1.161). Catalysed by riboflavin kinase, archaea type: ribK (MMAB1_3358).
Thiamin diphosphate <=> Thiamin monophosphate. Thiamin diphosphate + H2O <=> Thiamin monophosphate + Orthophosphate (R00615, EC 3.6.1.15). Catalysed by nucleoside-triphosphatase: MMAB1_1847.
Thiamin diphosphate <=> Thiamin triphosphate. Thiamin diphosphate + ADP <=> Thiamin triphosphate + AMP (R11319, EC 2.7.4.3). Catalysed by adenylate kinase: adkA.
Inositol 1-phosphate <=> myo-Inositol. Inositol 1-phosphate + H2O <=> myo-Inositol + Orthophosphate (R01185, EC 3.1.3.25). Catalysed by myo-inositol-1(or 4)-monophosphatase: suhB.
Links Ubiquinol and Ubiquinone. 2 Ubiquinol + Oxygen + 4 H+ <=> 2 Ubiquinone + 2 H2O + 4 H+ (R11325, EC 7.1.1.7). Catalysed by cytochrome bd ubiquinol oxidase subunit I: MMAB1_3021, MMAB1_3024.
L-Aspartate 4-semialdehyde <=> L-Homocysteine. Hydrogen sulfide + L-Aspartate 4-semialdehyde + 2 Reduced ferredoxin + 2 H+ <=> L-Homocysteine + H2O + 2 Oxidized ferredoxin (R12505, EC 2.8.1.16). Catalysed by L-aspartate semialdehyde sulfurtransferase: MMAB1_2385; L-aspartate semialdehyde sulfurtransferase ferredoxin: MMAB1_2386.
D-Glucose + ADP-glucose <=> alpha,alpha-Trehalose. ADP-glucose + D-Glucose <=> alpha,alpha-Trehalose + ADP (R08946, EC 2.4.1.245). Catalysed by trehalose synthase: treT (MMAB1_0304), treT (MMAB1_0814), treT (MMAB1_1593).
UDP-glucose <=> alpha,alpha'-Trehalose 6-phosphate. UDP-glucose + alpha-D-Glucose 6-phosphate <=> UDP + alpha,alpha'-Trehalose 6-phosphate (R02737, EC 2.4.1.15). Catalysed by trehalose 6-phosphate synthase/phosphatase: MMAB1_1852.
alpha,alpha'-Trehalose 6-phosphate <=> alpha,alpha-Trehalose. alpha,alpha'-Trehalose 6-phosphate + H2O <=> alpha,alpha-Trehalose + Orthophosphate (R02778, EC 3.1.3.12). Catalysed by trehalose 6-phosphate synthase/phosphatase: MMAB1_1852.
UDP-glucose <=> alpha,alpha-Trehalose. UDP-glucose + D-Glucose <=> alpha,alpha-Trehalose + UDP (R11306, EC 2.4.1.245). Catalysed by trehalose synthase: treT.
Adenosyl cobyrinate hexaamide <=> Adenosyl cobinamide. Adenosyl cobyrinate hexaamide + (R)-1-Aminopropan-2-ol <=> Adenosyl cobinamide + H2O (R05226, EC 3.5.1.90). Catalysed by adenosylcobinamide hydrolase: cbiZ (MMAB1_3351).
Phenylacetyl-CoA <=> Phenylacetic acid. Phenylacetyl-CoA + H2O <=> Phenylacetic acid + CoA (R09840, EC 3.1.2.-). Catalysed by acyl-CoA thioesterase: paaI (MMAB1_2938).
Formylanthranilate <=> Anthranilate. Formylanthranilate + H2O <=> Formate + Anthranilate (R00988, EC 3.5.1.9). Catalysed by arylformamidase: MMAB1_1839.
Nicotinate D-ribonucleotide <=> Nicotinate. Nicotinate D-ribonucleotide + Diphosphate + ADP + Orthophosphate <=> Nicotinate + 5-Phospho-alpha-D-ribose 1-diphosphate + ATP + H2O + H+ (R01724, EC 6.3.4.21). Catalysed by nicotinate phosphoribosyltransferase: MMAB1_1395.
Nicotinate D-ribonucleotide <=> Nicotinate D-ribonucleoside. Nicotinate D-ribonucleotide + H2O <=> Nicotinate D-ribonucleoside + Orthophosphate (R03346, EC 3.1.3.5). Catalysed by 5'/3'-nucleotidase: MMAB1_1683.
NAD+ <=> NADP+. ATP + NAD+ <=> ADP + NADP+ (R00104, EC 2.7.1.23). Catalysed by NAD+ kinase: ppnK (MMAB1_2444).
dCDP <=> dCMP. ATP + dCMP <=> ADP + dCDP (R01665, EC 2.7.4.25). Catalysed by CMP/dCMP kinase: cmk.
L-Alanine <=> Pyruvate. L-Alanine + NAD+ + H2O <=> Pyruvate + Ammonia + NADH + H+ (R00396, EC 1.4.1.1). Catalysed by alanine dehydrogenase: ocd (MMAB1_2501).
Formylmethanofuran <=> Formate. Formylmethanofuran + H2O <=> Formate + Methanofuran (R08060, EC 1.2.7.12). Catalysed by formylmethanofuran dehydrogenase subunit A: fwdA, MMAB1_2227; formylmethanofuran dehydrogenase subunit B: MMAB1_0723, fwdB; formylmethanofuran dehydrogenase subunit C: fwdC; formylmethanofuran dehydrogenase subunit D: fwdD, fmdC; 4Fe-4S ferredoxin: MMAB1_2220; 4Fe-4S ferredoxin: MMAB1_2219; formylmethanofuran dehydrogenase subunit E: fmdE, MMAB1_3127, fwdE.
Formate <=> CO2. Formate + Coenzyme F420 <=> CO2 + Reduced coenzyme F420 (R10797, EC 1.17.98.3). Catalysed by formate dehydrogenase (coenzyme F420) beta subunit: fdhB; formate dehydrogenase (coenzyme F420) alpha subunit: fdhA.
Links Coenzyme M + 5-Methyl-H4SPT and 2-(Methylthio)ethanesulfonate + Tetrahydrosarcinapterin. 5-Methyl-H4SPT + Coenzyme M + 2 Sodium cation(side 1) <=> Tetrahydrosarcinapterin + 2-(Methylthio)ethanesulfonate + 2 Sodium cation(side 2) (R12291, EC 7.2.1.4). Catalysed by tetrahydromethanopterin S-methyltransferase subunit A: MMAB1_2241, mtrA; tetrahydromethanopterin S-methyltransferase subunit B: MMAB1_2239; tetrahydromethanopterin S-methyltransferase subunit C: mtrC; tetrahydromethanopterin S-methyltransferase subunit D: mtrD; tetrahydromethanopterin S-methyltransferase subunit E: mtrE; tetrahydromethanopterin S-methyltransferase subunit F: mtrF; tetrahydromethanopterin S-methyltransferase subunit H: mtrH.
L-Citrulline <=> L-Arginine. L-Arginine + H2O <=> L-Citrulline + Ammonia (R00552, EC 3.5.3.6). Catalysed by arginine deiminase: arcA (MMAB1_0173).
Indole <=> L-Tryptophan. L-Serine + Indole <=> L-Tryptophan + H2O (R00674, EC 4.2.1.20). Catalysed by tryptophan synthase beta chain: trpB.
Thymidine <=> dTMP. dTMP + H2O <=> Thymidine + Orthophosphate (R01569, EC 3.1.3.5). Catalysed by 5'/3'-nucleotidase: MMAB1_1683.
Biotin <=> Biotinyl-5'-AMP. ATP + Biotin <=> Diphosphate + Biotinyl-5'-AMP (R01074, EC 6.3.4.15). Catalysed by BirA family transcriptional regulator, biotin operon repressor / biotin---[acetyl-CoA-carboxylase] ligase: MMAB1_2521.
Biotinyl-5'-AMP <=> Holo-[carboxylase]. Biotinyl-5'-AMP + Apo-[carboxylase] <=> AMP + Holo-[carboxylase] (R05145, EC 6.3.4.15). Catalysed by BirA family transcriptional regulator, biotin operon repressor / biotin---[acetyl-CoA-carboxylase] ligase: MMAB1_2521.
HCO3- <=> CO2. HCO3- + H+ <=> CO2 + H2O (R10092, EC 4.2.1.1). Catalysed by carbonic anhydrase: MMAB1_2474; carbonic anhydrase: conserved hypothetical protein (MMAB1_0972).
ADP-glucose <=> alpha-Maltose 1-phosphate. ADP-glucose + D-Glucose 1-phosphate <=> ADP + alpha-Maltose 1-phosphate (R11530, EC 2.4.1.342). Catalysed by alpha-maltose-1-phosphate synthase: MMAB1_2305.
Starch <=> Dextrin. Starch <=> Dextrin + Maltose (R02112, EC 3.2.1.1). Catalysed by alpha-amylase: MMAB1_2998.
Maltodextrin <=> Maltose. Maltodextrin + H2O <=> Maltose (R11262, EC 3.2.1.1). Catalysed by alpha-amylase: MMAB1_2998.
Maltose <=> D-Glucose. Amylose + n D-Glucose <=> n Maltose (R05196, EC 2.4.1.25). Catalysed by 4-alpha-glucanotransferase: malQ.
S-Adenosyl-L-homocysteine <=> S-Inosyl-L-homocysteine. S-Adenosyl-L-homocysteine + H2O <=> S-Inosyl-L-homocysteine + Ammonia (R00193, EC 3.5.4.28). Catalysed by 5-methylthioadenosine/S-adenosylhomocysteine deaminase: atz.
4a-Hydroxytetrahydrobiopterin <=> Dihydrobiopterin. 4a-Hydroxytetrahydrobiopterin <=> Dihydrobiopterin + H2O (R04734, EC 4.2.1.96). Catalysed by 4a-hydroxytetrahydrobiopterin dehydratase: pcd (MMAB1_0161).
5,6,7,8-Tetrahydromethanopterin + Formaldehyde <=> 5,10-Methylenetetrahydromethanopterin. 5,6,7,8-Tetrahydromethanopterin + Formaldehyde <=> 5,10-Methylenetetrahydromethanopterin + H2O (R08058, EC 4.2.1.147). Catalysed by 5,6,7,8-tetrahydromethanopterin hydro-lyase: faeA (MMAB1_2454); bifunctional enzyme Fae/Hps: fae-hps.
Molybdoenzyme molybdenum cofactor <=> Guanylyl molybdenum cofactor. Molybdoenzyme molybdenum cofactor + GTP <=> Guanylyl molybdenum cofactor + Diphosphate (R11581, EC 2.7.7.77). Catalysed by molybdenum cofactor guanylyltransferase: mobA (MMAB1_1111).
Propanoate <=> Propanoyl-CoA. ATP + Propanoate + CoA <=> AMP + Diphosphate + Propanoyl-CoA (R00925, EC 6.2.1.1). Catalysed by acetyl-CoA synthetase: MMAB1_1301, acsA, Acsm.
D-Tagatose 6-phosphate <=> D-Tagatose 1,6-bisphosphate. D-Tagatose 6-phosphate + ATP <=> D-Tagatose 1,6-bisphosphate + ADP (R03236, EC 2.7.1.11). Catalysed by 6-phosphofructokinase 1: MMAB1_2893; ATP-dependent phosphofructokinase / diphosphate-dependent phosphofructokinase: pfkA.
D-Tagatose 6-phosphate <=> D-Tagatose 1,6-bisphosphate. CTP + D-Tagatose 6-phosphate <=> CDP + D-Tagatose 1,6-bisphosphate (R03237, EC 2.7.1.11). Catalysed by 6-phosphofructokinase 1: MMAB1_2893.
D-Tagatose 6-phosphate <=> D-Tagatose 1,6-bisphosphate. UTP + D-Tagatose 6-phosphate <=> UDP + D-Tagatose 1,6-bisphosphate (R03238, EC 2.7.1.11). Catalysed by 6-phosphofructokinase 1: MMAB1_2893.
D-Tagatose 6-phosphate <=> D-Tagatose 1,6-bisphosphate. ITP + D-Tagatose 6-phosphate <=> IDP + D-Tagatose 1,6-bisphosphate (R03239, EC 2.7.1.11). Catalysed by 6-phosphofructokinase 1: MMAB1_2893.
myo-Inositol 4-phosphate <=> myo-Inositol. myo-Inositol 4-phosphate + H2O <=> myo-Inositol + Orthophosphate (R01186, EC 3.1.3.25). Catalysed by myo-inositol-1(or 4)-monophosphatase: suhB.
Agmatine <=> N-Carbamoylputrescine. Agmatine + H2O <=> N-Carbamoylputrescine + Ammonia (R01416, EC 3.5.3.12). Catalysed by agmatine deiminase: MMAB1_0292.
5-Hydroxy-N-formylkynurenine <=> 5-Hydroxykynurenine. 5-Hydroxy-N-formylkynurenine + H2O <=> 5-Hydroxykynurenine + Formate (R04911, EC 3.5.1.9). Catalysed by arylformamidase: MMAB1_1839.
Creatinine <=> N-Methylhydantoin. Creatinine + H2O <=> N-Methylhydantoin + Ammonia (R02922, EC 3.5.4.21). Catalysed by cytosine/creatinine deaminase: FCY.
Cardiolipin <=> Phosphatidylglycerol. 2 Phosphatidylglycerol <=> Cardiolipin + Glycerol (R07390, EC 2.7.8.-). Catalysed by cardiolipin synthase A/B: clsA (MMAB1_3439), pld (MMAB1_3450).
D-Glucose 6-phosphate <=> D-Glucose. ATP + D-Glucose <=> ADP + D-Glucose 6-phosphate (R00299, EC 2.7.1.2). Catalysed by glucokinase: MMAB1_3487.
D-Glucose 6-phosphate <=> D-Fructose 6-phosphate (R00771, EC 5.3.1.9). Catalysed by glucose-6-phosphate isomerase, archaeal: gpi.
D-Glucose 6-phosphate <=> 1D-myo-Inositol 3-phosphate (R07324, EC 5.5.1.4). Catalysed by myo-inositol-1-phosphate synthase: MMAB1_2452.
Glutathione disulfide <=> Glutathione. 2 Glutathione + NADP+ <=> Glutathione disulfide + NADPH + H+ (R00115, EC 1.8.1.7). Catalysed by glutathione reductase (NADPH): MMAB1_1978.
L-Fuculose 1-phosphate <=> Glycerone phosphate. L-Fuculose 1-phosphate <=> Glycerone phosphate + (S)-Lactaldehyde (R02262, EC 4.1.2.17). Catalysed by L-fuculose-phosphate aldolase: MMAB1_2508.
(R)-Malate <=> Pyruvate. (R)-Malate + NAD+ <=> Pyruvate + CO2 + NADH + H+ (R00215, EC 1.1.1.83). Catalysed by tartrate dehydrogenase/decarboxylase / D-malate dehydrogenase: MMAB1_0396.
L-Asparagine <=> L-Aspartate. ATP + L-Aspartate + L-Glutamine + H2O <=> AMP + Diphosphate + L-Asparagine + L-Glutamate (R00578, EC 6.3.5.4). Catalysed by asparagine synthase (glutamine-hydrolysing): asnB (MMAB1_2087), MMAB1_2333, asnB (MMAB1_3114).
ITP <=> IMP. ITP + H2O <=> IMP + Diphosphate (R00720, EC 3.6.1.66). Catalysed by XTP/dITP diphosphohydrolase: MMAB1_1813.
ITP <=> IDP. ATP + IDP <=> ADP + ITP (R00722, EC 2.7.4.6). Catalysed by nucleoside-diphosphate kinase: ndk.
P1,P4-Bis(5'-uridyl) tetraphosphate <=> UTP. P1,P4-Bis(5'-uridyl) tetraphosphate + H2O <=> UTP + UMP (R00969, EC 3.6.1.17). Catalysed by bis(5'-nucleosidyl)-tetraphosphatase: MMAB1_3339.
Dolichyl phosphate D-mannose <=> GDP-mannose + Dolichyl phosphate. GDP-mannose + Dolichyl phosphate <=> GDP + Dolichyl phosphate D-mannose (R01009, EC 2.4.1.83). Catalysed by dolichol-phosphate mannosyltransferase: MMAB1_0611, MMAB1_1477.
ADP-ribose <=> D-Ribose 5-phosphate. ADP-ribose + H2O <=> AMP + D-Ribose 5-phosphate (R01054, EC 3.6.1.13, 3.6.1.-). Catalysed by ADP-ribose diphosphatase: nudF (MMAB1_1857).
P1,P4-Bis(5'-guanosyl) tetraphosphate <=> GTP. P1,P4-Bis(5'-guanosyl) tetraphosphate + H2O <=> GTP + GMP (R01232, EC 3.6.1.17). Catalysed by bis(5'-nucleosidyl)-tetraphosphatase: MMAB1_3339.
5-Methylcytosine <=> Thymine. 5-Methylcytosine + H2O <=> Thymine + Ammonia (R01411, EC 3.5.4.1). Catalysed by cytosine/creatinine deaminase: FCY.
Cob(I)alamin <=> Cobamide coenzyme. ATP + Cob(I)alamin <=> Triphosphate + Cobamide coenzyme (R01492, EC 2.5.1.17). Catalysed by cob(I)alamin adenosyltransferase: cobO.
Deoxycytidine <=> dCMP. dCMP + H2O <=> Deoxycytidine + Orthophosphate (R01664, EC 3.1.3.5). Catalysed by 5'/3'-nucleotidase: MMAB1_1683.
(R)-S-Lactoylglutathione <=> (R)-Lactate. (R)-S-Lactoylglutathione + H2O <=> Glutathione + (R)-Lactate (R01736, EC 3.1.2.6). Catalysed by hydroxyacylglutathione hydrolase: MMAB1_1906.
Nicotinamide-beta-riboside <=> Nicotinamide D-ribonucleotide. Nicotinamide D-ribonucleotide + H2O <=> Nicotinamide-beta-riboside + Orthophosphate (R02323, EC 3.1.3.5). Catalysed by 5'/3'-nucleotidase: MMAB1_1683.
Nicotinamide D-ribonucleotide <=> NAD+. ATP + Nicotinamide D-ribonucleotide <=> Diphosphate + NAD+ (R00137, EC 2.7.7.1). Catalysed by nicotinamide-nucleotide adenylyltransferase: MMAB1_1023.
Deoxyuridine <=> dUMP. dUMP + H2O <=> Deoxyuridine + Orthophosphate (R02102, EC 3.1.3.5). Catalysed by 5'/3'-nucleotidase: MMAB1_1683.
beta-D-Fructose 6-phosphate <=> alpha-D-Glucose 6-phosphate. alpha-D-Glucose 6-phosphate <=> beta-D-Fructose 6-phosphate (R02740, EC 5.3.1.9). Catalysed by glucose-6-phosphate isomerase, archaeal: gpi.
3-Oxoacyl-[acyl-carrier protein] <=> (3R)-3-Hydroxyacyl-[acyl-carrier protein]. (3R)-3-Hydroxyacyl-[acyl-carrier protein] + NADP+ <=> 3-Oxoacyl-[acyl-carrier protein] + NADPH + H+ (R02767, EC 1.1.1.100). Catalysed by 3-oxoacyl-[acyl-carrier protein] reductase: fabG.
P1,P4-Bis(5'-xanthosyl) tetraphosphate <=> XTP. P1,P4-Bis(5'-xanthosyl) tetraphosphate + H2O <=> XTP + Xanthosine 5'-phosphate (R02805, EC 3.6.1.17). Catalysed by bis(5'-nucleosidyl)-tetraphosphatase: MMAB1_3339.
XTP <=> Xanthosine 5'-phosphate. XTP + H2O <=> Xanthosine 5'-phosphate + Diphosphate (R02720, EC 3.6.1.66). Catalysed by XTP/dITP diphosphohydrolase: MMAB1_1813.
Reduced coenzyme F420 <=> Coenzyme F420. Coenzyme F420 + Hydrogen <=> Reduced coenzyme F420 (R03025, EC 1.12.98.1). Catalysed by coenzyme F420 hydrogenase subunit alpha: MMAB1_1762; coenzyme F420 hydrogenase subunit beta: frhB (MMAB1_1766), MMAB1_2005; coenzyme F420 hydrogenase subunit delta: frhD (MMAB1_1764); coenzyme F420 hydrogenase subunit gamma: frhG (MMAB1_1765).
3'-AMP <=> Adenosine. 3'-AMP + H2O <=> Adenosine + Orthophosphate (R01562, EC 3.1.3.6). Catalysed by 5'/3'-nucleotidase: MMAB1_1683.
3'-UMP <=> Uridine. 3'-UMP + H2O <=> Uridine + Orthophosphate (R01877, EC 3.1.3.6). Catalysed by 5'/3'-nucleotidase: MMAB1_1683.
Carbamate <=> Carbamoyl phosphate. ATP + Carbamate <=> ADP + Carbamoyl phosphate (R01395, EC 2.7.2.2, 6.3.5.5). Catalysed by carbamate kinase: cpkA; carbamoyl-phosphate synthase large subunit: carB; carbamoyl-phosphate synthase small subunit: carA.
L-Selenocysteine <=> L-Alanine + Hydrogen selenide. L-Selenocysteine + Reduced acceptor <=> Hydrogen selenide + L-Alanine + Acceptor (R03599, EC 4.4.1.16). Catalysed by cysteine desulfurase / selenocysteine lyase: MMAB1_3095.
Glutaminyl-tRNA <=> L-Glutamyl-tRNA(Gln). Glutaminyl-tRNA + L-Glutamate + Orthophosphate + ADP <=> L-Glutamyl-tRNA(Gln) + L-Glutamine + ATP + H2O (R03905, EC 6.3.5.7). Catalysed by aspartyl-tRNA(Asn)/glutamyl-tRNA(Gln) amidotransferase subunit B: gatB (MMAB1_3109); aspartyl-tRNA(Asn)/glutamyl-tRNA(Gln) amidotransferase subunit C: gatC (MMAB1_3113); glutamyl-tRNA(Gln) amidotransferase subunit E: gatE (MMAB1_1184); glutamyl-tRNA(Gln) amidotransferase subunit D: gatD (MMAB1_1183).
3'-CMP <=> Cytidine. 3'-CMP + H2O <=> Cytidine + Orthophosphate (R02370, EC 3.1.3.6). Catalysed by 5'/3'-nucleotidase: MMAB1_1683.
Selenohomocysteine <=> L-Selenomethionine. Selenohomocysteine + 5-Methyltetrahydropteroyltri-L-glutamate <=> L-Selenomethionine + Tetrahydropteroyltri-L-glutamate (R09365, EC 2.1.1.14). Catalysed by 5-methyltetrahydropteroyltriglutamate--homocysteine methyltransferase: metE.
L-Selenomethionine <=> Selenomethionyl-tRNA(Met). ATP + L-Selenomethionine + tRNA(Met) <=> AMP + Diphosphate + Selenomethionyl-tRNA(Met) (R04773, EC 6.1.1.10). Catalysed by methionyl-tRNA synthetase: metG (MMAB1_0315).
Guanosine 3'-phosphate <=> Guanosine. Guanosine 3'-phosphate + H2O <=> Guanosine + Orthophosphate (R02148, EC 3.1.3.6). Catalysed by 5'/3'-nucleotidase: MMAB1_1683.
Cobalt-precorrin 3 <=> Cobalt-precorrin 4. Cobalt-precorrin 3 + S-Adenosyl-L-methionine <=> Cobalt-precorrin 4 + S-Adenosyl-L-homocysteine (R05809, EC 2.1.1.131). Catalysed by precorrin-3B C17-methyltransferase / cobalt-factor III methyltransferase: cbiH.
(R,R)-Tartaric acid <=> 2-Hydroxy-3-oxosuccinate. (R,R)-Tartaric acid + NAD+ <=> 2-Hydroxy-3-oxosuccinate + NADH + H+ (R06180, EC 1.1.1.93). Catalysed by tartrate dehydrogenase/decarboxylase / D-malate dehydrogenase: MMAB1_0396.
(S)-2-Aminobutanoate <=> 2-Oxobutanoate. (S)-2-Aminobutanoate + 2-Oxoglutarate <=> 2-Oxobutanoate + L-Glutamate (R10991, EC 2.6.1.42). Catalysed by branched-chain amino acid aminotransferase: ilvE.

Other genes on the map:
MMAB1_2079: conserved protein of unknown function [K00400]
MMAB1_2877: putative enzyme [K01535; EC 7.1.2.1]
MMAB1_0211: V-type H+-transporting ATPase subunit E [K02107]
atpA (MMAB1_0217): V-type ATP synthase alpha chain [K02117; EC 7.1.2.2, 7.2.2.1]
atpB (MMAB1_0218): V-type ATP synthase beta chain [K02118]
atpC (MMAB1_0215): V-type H+-transporting ATPase subunit C [K02119]
MMAB1_2192: V-type H+-transporting ATPase subunit C (fragment) [K02119]
atpD (MMAB1_0219): V-type ATP synthase subunit D [K02120]
atpD (MMAB1_2191): V-type ATP synthase subunit D [K02120]
atpE (MMAB1_0214): V-type ATP synthase subunit E [K02121]
atpF (MMAB1_0216): V-type ATP synthase subunit F [K02122]
atpI (MMAB1_0212): V-type H+-transporting ATPase subunit I [K02123]
MMAB1_0213: V-type H+-transporting ATPase subunit K [K02124]
mcrC (MMAB1_2233): Methyl-coenzyme M reductase operon protein C [K03421]
MMAB1_1954: Methyl-coenzyme M reductase operon protein D (fragment) [K03422]
mcrD (MMAB1_2232): Methyl-coenzyme M reductase operon protein D [K03422]
MMAB1_2951: conserved protein of unknown function [K28013; EC 4.3.1.12]

Modules complete in this genome:
Methanogenesis, acetate => methane (M00357)
C10-C20 isoprenoid biosynthesis, bacteria (M00364)
C10-C20 isoprenoid biosynthesis, archaea (M00365)
Ornithine biosynthesis, glutamate => ornithine (M00028)
Adenine ribonucleotide biosynthesis, IMP => ADP,ATP (M00049)
De novo pyrimidine biosynthesis, glutamine (+ PRPP) => UMP (M00051)
beta-Oxidation, acyl-CoA synthesis (M00086)
PRPP biosynthesis, ribose-5P => PRPP (M00005)
F420 biosynthesis, archaea (M00378)
Incomplete reductive citrate cycle, acetyl-CoA => oxoglutarate (M00620)
Methanogenesis, CO2 => methane (M00567)
V/A-type ATPase, prokaryotes (M00159)
Pentose phosphate pathway, archaea, fructose-6P => ribose-5P (M00580)
CAM (Crassulacean acid metabolism), dark (M00168)
Pyruvate oxidation, pyruvate => acetyl-CoA (M00307)
Arginine biosynthesis, ornithine => arginine (M00844)
Molybdenum cofactor biosynthesis, GTP => molybdenum cofactor (M00880)
Pentose bisphosphate pathway (nucleoside degradation), archaea, nucleoside/NMP => 3-PGA/glycerone phosphate (M00968)
Thiamine biosynthesis, archaea, AIR (+ NAD+) => TMP/TPP (M00896)
Thiamine salvage pathway, HMP/HET => TMP (M00899)
GDP-L-Fuc biosynthesis, GDP-Man => GDP-L-Fuc (M01016)
UDP-ManNAcA biosynthesis, UDP-GlcNAc => UDP-ManNAcA (M01014)
GDP-Man biosynthesis, Fru-6P => GDP-Man (M01000)

Related pathways:
Glycolysis / Gluconeogenesis; Citrate cycle (TCA cycle); Pentose phosphate pathway; Fructose and mannose metabolism; Galactose metabolism; Fatty acid biosynthesis; Fatty acid degradation; Oxidative phosphorylation; Arginine biosynthesis; Purine metabolism; Pyrimidine metabolism; Alanine, aspartate and glutamate metabolism; Glycine, serine and threonine metabolism; Monobactam biosynthesis; Cysteine and methionine metabolism; Valine, leucine and isoleucine degradation; Valine, leucine and isoleucine biosynthesis; Lysine biosynthesis; Lysine degradation; Arginine and proline metabolism; Histidine metabolism; Tyrosine metabolism; Phenylalanine metabolism; Benzoate degradation; Tryptophan metabolism; Phenylalanine, tyrosine and tryptophan biosynthesis; Novobiocin biosynthesis; beta-Alanine metabolism; Selenocompound metabolism; D-Amino acid metabolism; Starch and sucrose metabolism; Amino sugar and nucleotide sugar metabolism; Streptomycin biosynthesis; Polyketide sugar unit biosynthesis; Acarbose and validamycin biosynthesis; Teichoic acid biosynthesis; Inositol phosphate metabolism; Glycerophospholipid metabolism; Pyruvate metabolism; Glyoxylate and dicarboxylate metabolism; Nitrotoluene degradation; Propanoate metabolism; Butanoate metabolism; C5-Branched dibasic acid metabolism; One carbon pool by folate; Methane metabolism; Carbon fixation by Calvin cycle; Other carbon fixation pathways; Thiamine metabolism; Riboflavin metabolism; Vitamin B6 metabolism; Nicotinate and nicotinamide metabolism; Pantothenate and CoA biosynthesis; Biotin metabolism; Lipoic acid metabolism; Folate biosynthesis; Porphyrin metabolism; Terpenoid backbone biosynthesis; Nitrogen metabolism; Sulfur metabolism
